One subsystem of Lactobacillus equigenerosi DSM 18793 = JCM 14505 (Tjmoutinho/Lactobacillus), a genome-scale metabolic model of Limosilactobacillus equigenerosi DSM 18793 = JCM 14505: 7 reactions and 6 genes.
The model file names no subsystems; reactions are grouped by the subsystem or pathway that their identifiers have in BiGG, VMH, KEGG or MetaCyc, so a group may be only a fragment of its pathway.

- H2O + NAD + 3-Methylsalicylaldehyde <=> NADH + 2 H+ + 3-Methylsalicylate in the cytosol. rxn04723 (EC 1.2.1.-), encoded by 1423742_._3_._peg_._878.
- NAD + (2-Naphthyl)methanol <=> NADH + H+ + 2-Naphthaldehyde in the cytosol. (2-naphthyl)methanol:NAD+ oxidoreductase (EC 1.1.1.1), encoded by 1423742_._3_._peg_._1283 or 1423742_._3_._peg_._1284 or 1423742_._3_._peg_._223 or 1423742_._3_._peg_._507 or 1423742_._3_._peg_._508.
- H2O + NAD + 2-Naphthaldehyde <=> NADH + 2 H+ + 2-Naphthoic acid in the cytosol. rxn04737 (EC 1.2.1.-), encoded by 1423742_._3_._peg_._878.
- H2O + NAD + Salicylaldehyde <=> NADH + 2 H+ + SALC in the cytosol. salicylaldehyde:NAD+ oxidoreductase (EC 1.2.1.-, 1.2.1.65), encoded by 1423742_._3_._peg_._878.
- NAD + 1-Naphthalenemethanol <=> NADH + H+ + 1-Naphthaldehyde in the cytosol. 1-hydroxymethylnaphthalene:NAD+ oxidoreductase (EC 1.1.1.1), encoded by 1423742_._3_._peg_._1283 or 1423742_._3_._peg_._1284 or 1423742_._3_._peg_._223 or 1423742_._3_._peg_._507 or 1423742_._3_._peg_._508.
- H2O + NAD + 1-Naphthaldehyde <=> NADH + 2 H+ + 1-Naphthoic acid in the cytosol. rxn04727 (EC 1.2.1.-), encoded by 1423742_._3_._peg_._878.
- H2O + NAD + 4-Hydroxymethylsalicylaldehyde <=> NADH + 2 H+ + 4-Hydroxymethylsalicylate in the cytosol. rxn04744 (EC 1.2.1.-), encoded by 1423742_._3_._peg_._878.

Genes: 1423742_._3_._peg_._878, 1423742_._3_._peg_._1283, 1423742_._3_._peg_._1284, 1423742_._3_._peg_._223, 1423742_._3_._peg_._507, 1423742_._3_._peg_._508

Subsystem: Naphthalene degradation